One subsystem of Gut microbiome atlas model msp_0229, a genome-scale metabolic model of Prevotella sp. 885 (metagenomic species pangenome msp_0229): 3 reactions.
The model file names no subsystems; reactions are grouped by the subsystem or pathway that their identifiers have in BiGG, VMH, KEGG or MetaCyc, so a group may be only a fragment of its pathway.

1. rxn04285, EC 2.6.1.89
   2-Oxoglutarate + dTDP-3-amino-3,6-dideoxy-D-glucose → L-Glutamate + dTDP-3-oxo-6-deoxy-D-glucose  (cytosol)

2. rxn04288, EC 2.6.1.-
   2-Oxoglutarate + dTDP-3-amino-3,4,6-trideoxy-D-glucose → L-Glutamate + dTDP-3-oxo-4,6-dideoxy-D-glucose  (cytosol)

3. dTDP-4-oxo-2,6-dideoxy-D-glucose:NADP+ 3-oxidoreductase, EC 1.1.1.-
   NADPH + H+ + dTDP-3,4-dioxo-2,6-dideoxy-D-glucose ⇌ NADP + dTDP-4-oxo-2,6-dideoxy-D-glucose  (cytosol)

Subsystem: Polyketide sugar unit biosynthesis